AGORA2 Staphylococcus aureus M0780: Arginine and proline metabolism
Organism: Staphylococcus aureus M0780
24 reactions and 25 genes.

- 5-Deoxyadenosine + H2O => 5-deoxyribose + Adenine in the cytosol. 5-deoxyadenosine nuclosidase, no gene assigned.
- N(2)-acetyl-L-ornithine + 2-Oxoglutarate <=> 2-acetamido-5-oxopentanoate + L-glutamate in the cytosol. acetylornithine transaminase (EC 2.6.1.11), encoded by 1158697.3.132_7.peg.
- N(2)-acetyl-L-ornithine + L-glutamate <=> N-acetyl-L-glutamate(2-) + Ornithine in the cytosol. ornithine transacetylase (EC 2.3.1.35), encoded by 1158697.3.1940_17.peg.
- N-acetyl-L-glutamate(2-) + ATP => N-acetyl-L-gamma-glutamyl phosphate(3-) + ADP in the cytosol. acetylglutamate kinase (EC 2.7.2.8), encoded by 1158697.3.131_19_1.peg.
- 2-Oxoglutarate + Ornithine => L-Glutamate 5-semialdehyde + L-glutamate in the cytosol. ornithine transaminase (EC 2.6.1.13), encoded by U3G_RS04710.
- S-Adenosyl-L-methionine + H+ => S-Adenosylmethioninamine + CO2 in the cytosol. Adenosylmethionine Decarboxylase (EC 4.1.1.50), no gene assigned.
- Allophanate + H2O + 3 H+ => 2 CO2 + 2 Ammonium in the cytosol. allophanate hydrolase (EC 3.5.1.54), encoded by (U3G_RS11400 or U3G_RS07260) and (U3G_RS07255 or U3G_RS11405).
- 4-Guanidinobutanamide + H2O => 4-Guanidinobutanoate + Ammonium in the cytosol. amidase (EC 3.5.1.4), encoded by U3G_RS13845.
- H2O + 2-Phenylacetamide => Ammonium + phenylacetate in the cytosol. amidase (EC 3.5.1.4), encoded by U3G_RS13845.
- Acetamide + H2O => Acetate + Ammonium in the cytosol. amidase (EC 3.5.1.4), encoded by U3G_RS13845.
- Acrylamide + H2O => acrylate + Ammonium in the cytosol. amidase (EC 3.5.1.4), encoded by U3G_RS13845.
- L-arginine + H2O => L-citrulline + Ammonium in the cytosol. Arginine deiminase (EC 3.5.3.6), encoded by U3G_RS16830.
- L-arginine + H+ => agmatinium(2+) + CO2 in the cytosol. arginine decarboxylase (EC 4.1.1.19), encoded by U3G_RS06035.
- agmatinium(2+) + H2O => Putrescine + Urea in the cytosol. agmatinase (EC 3.5.3.11), no gene assigned.
- H2O + 2 H+ + Urea => CO2 + 2 Ammonium in the cytosol. urease (EC 3.5.1.5), encoded by (U3G_RS15120 and U3G_RS15125 and U3G_RS15130) or (U3G_RS15145 and U3G_RS15135 and U3G_RS15140 and U3G_RS15150).
- ATP + CO2 + Ammonium <=> ADP + Carbamoyl phosphate + 2 H+ in the cytosol. Carbamate kinase (EC 2.7.2.2), encoded by U3G_RS16815 or U3G_RS09240.
- 2-Oxoglutarate + erythro-4-hydroxy-L-glutamate(1-) => 4-hydroxy-2-oxoglutarate(2-) + L-glutamate in the cytosol. L-Erythro-4-Hydroxyglutamate:2-Oxoglutarate Aminotransferase (EC 2.6.1.1), encoded by U3G_RS13500.
- 5-Methylthioadenosine + H2O => 5-Methylthio-D-ribose + Adenine in the cytosol. methylthioadenosine nucleosidase (EC 3.2.2.16), encoded by U3G_RS11350 and U3G_RS11350.
- L-arginine + H+ + NADPH + O2 => H2O + NADP+ + N-(omega)-Hydroxyarginine in the cytosol. Nitric Oxide Synthase (Intermediate Forming) (EC 1.14.13.39), encoded by U3G_RS13395.
- NADPH + 2 N-(omega)-Hydroxyarginine + 2 O2 => 2 L-citrulline + 2 H2O + H+ + NADP+ + 2 Nitric oxide in the cytosol. N-(omega)-Hydroxyarginine,NADPH:oxygen oxidoreductase (nitric-oxide-forming) (EC 1.14.13.165), encoded by U3G_RS13395.
- NADP+ + L-proline <=> 1-Pyrroline-5-carboxylate + 2 H+ + NADPH in the cytosol. L-ProlineNADP+ 5-oxidoreductase (EC 1.5.1.2), encoded by U3G_RS10885.
- NAD+ + L-proline => 1-Pyrroline-5-carboxylate + 2 H+ + NADH in the cytosol. L-ProlineNAD+ 5-Oxidoreductase (EC 1.5.1.2, 1.5.99.8), encoded by U3G_RS10885.
- FAD + L-proline => 1-Pyrroline-5-carboxylate + FADH2 + H+ in the cytosol. Proline Dehydrogenase (EC 1.5.-.-, 1.5.99.8), encoded by U3G_RS12155.
- trans-4-hydroxy-L-proline + FAD <=> L-1-Pyrroline-3-hydroxy-5-carboxylate + FADH2 + H+ in the cytosol. Proline dehydrogenase (trans-4-Hydroxy-L-proline) (EC 1.5.99.8), encoded by U3G_RS12155.